One subsystem of EMBL GEMs Lactobacillus coleohominis 101 4 CHN, a genome-scale metabolic model of Lactobacillus coleohominis 101 4 CHN: 10 reactions and 7 genes.
The model file names no subsystems; reactions are grouped by the subsystem or pathway that their identifiers have in BiGG, VMH, KEGG or MetaCyc, so a group may be only a fragment of its pathway.

1. Arabinose reductase, EC 1.1.1.2, 1.1.1.21
   L-Arabinose + H+ + NADPH <-> NADP+ + L Arabinitol  (cytosol)
   Genes: WP_006917262.1 or ACZ0OD_RS07190 [WP_006917499_1]

2. Beta glucosidase  cellobiose, EC 3.2.1.21, 3.2.1.74
   H2O + Cellobiose -> 2 D-Glucose  (extracellular space)
   Genes: WP_006917452.1

3. Beta glucosidase  methyl alpha D glucoside, EC 3.2.1.21
   H2O + Alpha Methyl D glucoside -> D-Glucose + Methanol  (extracellular space)
   Genes: WP_006917452.1

4. Beta glucosidase, EC 3.2.1.21
   H2O + Beta Methylglucoside -> D-Glucose + Methanol  (extracellular space)
   Genes: WP_006917452.1

5. Glucarate dehydratase, EC 4.2.1.40
   D-Glucarate -> H2O + 5 Dehydro 4 deoxy D glucarate  (cytosol)
   Genes: WP_006917367.1

6. 5 dehydro 4 deoxyglucarate aldolase, EC 4.1.2.20
   5 Dehydro 4 deoxy D glucarate -> Pyruvate + 2 Hydroxy 3 oxopropanoate  (cytosol)

7. 2 hydroxy 3 oxopropionate reductase  NAD, EC 1.1.1, 1.1.1.60
   (R)-Glycerate + NAD+ <-> H+ + NADH + 2 Hydroxy 3 oxopropanoate  (cytosol)
   Genes: ACZ0OD_RS05885 [WP_040455733_1]

8. Glyoxalate carboligase, EC 4.1.1.47
   2 Glyoxylate + H+ -> CO2 + 2 Hydroxy 3 oxopropanoate  (cytosol)

9. Gluconokinase, EC 2.7.1.12
   ATP + D Gluconate -> 6-Phospho-D-gluconate + ADP + H+  (cytosol)
   Genes: gntK [WP_006916407_1]

10. B phosphoglucomutase, EC 5.4.2.6
   Beta D glucose 6 phosphate <-> Beta D Glucose 1 phosphate  (cytosol)
   Genes: pgmB [WP_006916535_1]

Genes: WP_006917262.1, ACZ0OD_RS07190, WP_006917452.1, WP_006917367.1, gntK, ACZ0OD_RS05885, pgmB

Subsystem: Carbohydrates and related molecules